output_pathwaytools_LF82 (PaulineGHG/aucomana): glycogen biosynthesis I (from ADP-D-Glucose)
Organism: an organism or community that the file does not name
4 reactions and 4 genes.

1. glucose-1-phosphate adenylyltransferase
   H+ + ATP + α-D-glucopyranose 1-phosphate -> ADP-α-D-glucose + diphosphate  (cytosol)
   Genes: LF82_0838

2. glycogen synthase
   ADP-α-D-glucose + a (1→4)-α-D-glucan <-> ADP + a (1→4)-α-D-glucan  (cytosol)
   Genes: LF82_0836

3. 1,4-alpha-glucan-branching enzyme
   a (1→4)-α-D-glucan -> a glycogen  (cytosol)
   Genes: LF82_0837

4. Phosphoglucomutase
   α-D-glucopyranose 1-phosphate <-> D-glucopyranose 6-phosphate  (cytosol)
   Genes: LF82_1632